# De Novo Triacylglycerol Biosynthesis TG(18:4(6Z,9Z,12Z,15Z)/14:1(9Z)/18:4(6Z,9Z,12Z,15Z)) (SMP0157976, PW159645)

Organism: Bos taurus
Category: Metabolite Pathway / Metabolic
Propagated by homology from SMP0025803

## Summary
A triglyceride (TG, triacylglycerol, TAG, or triacylglyceride) is an ester derived from glycerol and three fatty acids. Triglycerides are the main constituents of body fat in humans and other animals, as well as vegetable fat. They are also present in the blood to enable the bidirectional transference of adipose fat and blood glucose from the liver, and are a major component of human skin oils. (Wikipedia) De novo biosynthesis of triglycerides is also known as the phosphatidic acid pathway, and it is mainly associated with the liver and adipose tissue. All membrane-localized enzymes are coloured dark green in the image. First, dihydroxyacetone phosphate (or glycerone phosphate) from glycolysis is used by the cytosolic enzyme glycerol-3-phosphate dehydrogenase [NAD(+)] to synthesize sn-glycerol 3-phosphate. Second, the mitochondrial outer membrane enzyme glycerol-3-phosphate acyltransferase esterifies an acyl-group to the sn-1 position of sn-glycerol 3-phosphate to form 1-acyl-sn-glycerol 3-phosphate (lysophosphatidic acid or LPA). The next three steps are localized to the endoplasmic reticulum membrane. The enzyme 1-acyl-sn-glycerol-3-phosphate acyltransferase converts LPA into phosphatidic acid (1,2-diacyl-sn-glycerol 3-phosphate) by esterifying an acyl-group to the sn-2 position of the glycerol backbone. Next, magnesium-dependent phosphatidate phosphatase catalyzes the conversion of phosphatidic acid into diacylglycerol. Last, the enzyme diacylglycerol O-acyltransferase synthesizes triacylglycerol from diacylglycerol and a fatty acyl-CoA.

## Proteins
Glycerol-3-phosphate dehydrogenase [NAD(+)], cytoplasmic (GPD1, Q5EA88)

## Metabolites
Coenzyme A; DG(18:4(6Z,9Z,12Z,15Z)/14:1(9Z)/0:0); Dihydroxyacetone phosphate; Glycerol 3-phosphate; Hydrogen Ion; LysoPA(18:4(6Z,9Z,12Z,15Z)/0:0); Myristoleoyl-CoA; NAD; NADH; PA(18:4(6Z,9Z,12Z,15Z)/14:1(9Z)); Phosphate; Stearidonoyl-CoA; TG(18:4(6Z,9Z,12Z,15Z)/14:1(9Z)/18:4(6Z,9Z,12Z,15Z)); Water

## Reactions among these elements
1. Dihydroxyacetone phosphate + NADH => Glycerol 3-phosphate + NAD; catalyst: Glycerol-3-phosphate dehydrogenase [NAD(+)], cytoplasmic (GPD1)
2. Stearidonoyl-CoA + Glycerol 3-phosphate => Coenzyme A + LysoPA(18:4(6Z,9Z,12Z,15Z)/0:0); catalyst: Glycerol-3-phosphate acyltransferase (GNPAT)
3. LysoPA(18:4(6Z,9Z,12Z,15Z)/0:0) + Myristoleoyl-CoA => Coenzyme A + PA(18:4(6Z,9Z,12Z,15Z)/14:1(9Z)); catalyst: 1-Acyl-sn-glycerol-3-phosphate acyltransferase
4. PA(18:4(6Z,9Z,12Z,15Z)/14:1(9Z)) + Water => DG(18:4(6Z,9Z,12Z,15Z)/14:1(9Z)/0:0) + Phosphate; catalyst: Phosphatidate phosphatase
5. DG(18:4(6Z,9Z,12Z,15Z)/14:1(9Z)/0:0) + Stearidonoyl-CoA => TG(18:4(6Z,9Z,12Z,15Z)/14:1(9Z)/18:4(6Z,9Z,12Z,15Z)) + Coenzyme A; catalyst: Diacylglycerol O-acyltransferase

## References
PMID 16305752, PMID 16276094, PMID 11860120, PMID 19393038, PMID 11827942, PMID 12077321